Beta-alanine metabolism in Homo sapiens
Subsystem of ecModel (SysBioChalmers/EnzymeConstrained_humanModels), a genome-scale metabolic model of Homo sapiens. It holds 15 reactions and 9 genes.

1. (No1)
   H2O [cytosol] + O2 [cytosol] + spermine [cytosol] + 3.6792e-05 prot_Q9NWM0 [extracellular] → 3-amino-propanal [cytosol] + H2O2 [cytosol] + spermidine [cytosol]
   Genes: SMOX

2. (arm)
   3-amino-propanal + H2O + NADP+ → pmet_HMR_4079  (cytosol)
   Genes: ALDH3A2 or ALDH1B1 or ALDH9A1 or ALDH7A1

3. (No1)
   7.4873e-05 prot_P51648 [extracellular] + pmet_HMR_4079 [cytosol] → beta-alanine [cytosol] + 2 H+ [cytosol] + NADPH [cytosol]
   Genes: ALDH3A2

4. (No2)
   7.4873e-05 prot_P30837 [extracellular] + pmet_HMR_4079 [cytosol] → beta-alanine [cytosol] + 2 H+ [cytosol] + NADPH [cytosol]
   Genes: ALDH1B1

5. (No3)
   7.4873e-05 prot_P49189 [extracellular] + pmet_HMR_4079 [cytosol] → beta-alanine [cytosol] + 2 H+ [cytosol] + NADPH [cytosol]
   Genes: ALDH9A1

6. (No4)
   1.0064e-06 prot_P49419 [extracellular] + pmet_HMR_4079 [cytosol] → beta-alanine [cytosol] + 2 H+ [cytosol] + NADPH [cytosol]
   Genes: ALDH7A1

7. (arm)
   3-amino-propanal + H2O + NAD+ → pmet_HMR_7993  (cytosol)
   Genes: ALDH3A2 or ALDH1B1 or ALDH9A1 or ALDH7A1

8. (No1)
   7.9365e-05 prot_P51648 [extracellular] + pmet_HMR_7993 [cytosol] → beta-alanine [cytosol] + 2 H+ [cytosol] + NADH [cytosol]
   Genes: ALDH3A2

9. (No2)
   7.9365e-05 prot_P30837 [extracellular] + pmet_HMR_7993 [cytosol] → beta-alanine [cytosol] + 2 H+ [cytosol] + NADH [cytosol]
   Genes: ALDH1B1

10. (No3)
   7.9365e-05 prot_P49189 [extracellular] + pmet_HMR_7993 [cytosol] → beta-alanine [cytosol] + 2 H+ [cytosol] + NADH [cytosol]
   Genes: ALDH9A1

11. (No4)
   7.9365e-05 prot_P49419 [extracellular] + pmet_HMR_7993 [cytosol] → beta-alanine [cytosol] + 2 H+ [cytosol] + NADH [cytosol]
   Genes: ALDH7A1

12. (No1)
   carnosine [cytosol] + H2O [cytosol] + 4.4803e-06 prot_Q96KP4 [extracellular] → beta-alanine [cytosol] + histidine [cytosol]
   Genes: CNDP2

13. (No1)
   4-aminobutanal [cytosol] + H2O [cytosol] + NAD+ [cytosol] + 7.9365e-05 prot_P49189 [extracellular] → 4-aminobutyrate [cytosol] + 2 H+ [cytosol] + NADH [cytosol]
   Genes: ALDH9A1

14. (No1)
   acrylyl-CoA [mitochondria] + H2O [mitochondria] + 4.9017e-08 prot_P30084 [extracellular] + 4.9017e-08 prot_P40939 [extracellular] + 4.9017e-08 prot_Q08426 [extracellular] → 3-hydroxypropionyl-CoA [mitochondria]
   Genes: HADHA and EHHADH and ECHS1

15. (reversible) (No1)
   3-hydroxypropionyl-CoA [mitochondria] + 4.9017e-08 prot_P30084 [extracellular] + 4.9017e-08 prot_P40939 [extracellular] + 4.9017e-08 prot_Q08426 [extracellular] → acrylyl-CoA [mitochondria] + H2O [mitochondria]
   Genes: HADHA and EHHADH and ECHS1

Genes: SMOX, ALDH3A2, ALDH1B1, ALDH9A1, ALDH7A1, CNDP2, HADHA, EHHADH, ECHS1